AGORA2 Escherichia coli PA40: Arginine and proline metabolism
Organism: Escherichia coli PA40
36 reactions and 36 genes.

- 5-Deoxyadenosine + H2O → 5-deoxyribose + Adenine in the cytosol. 5-deoxyadenosine nuclosidase, no gene assigned.
- trans-Aconitate + S-Adenosyl-L-methionine → E-3-carboxy-2-pentenedioate 6-methyl ester + S-Adenosyl-L-homocysteine in the cytosol. Trans-aconitate methyltransferase (EC 2.1.1.144), encoded by BE99_RS14755.
- N(2)-acetyl-L-ornithine + 2-Oxoglutarate ⇌ 2-acetamido-5-oxopentanoate + L-glutamate in the cytosol. acetylornithine transaminase (EC 2.6.1.11), encoded by 1005508.3.5280_7.peg.
- ATP + L-glutamate → ADP + L-Glutamate 5-phosphate in the cytosol. glutamate 5-kinase (EC 2.7.2.11), encoded by 1005508.3.468.peg.
- L-Glutamate 5-phosphate + H+ + NADPH ⇌ L-Glutamate 5-semialdehyde + NADP+ + phosphate in the cytosol. Glutamate-5-semialdehyde dehydrogenase, reversible (EC 1.2.1.41), encoded by BE99_RS22955.
- N(2)-acetyl-L-ornithine + L-glutamate ⇌ N-acetyl-L-glutamate(2-) + Ornithine in the cytosol. ornithine transacetylase (EC 2.3.1.35), encoded by 1005508.3.5279.peg.
- N-acetyl-L-glutamate(2-) + ATP → N-acetyl-L-gamma-glutamyl phosphate(3-) + ADP in the cytosol. acetylglutamate kinase (EC 2.7.2.8), encoded by BE99_RS01650.
- S-Adenosyl-L-methionine + H+ → S-Adenosylmethioninamine + CO2 in the cytosol. Adenosylmethionine Decarboxylase (EC 4.1.1.50), encoded by BE99_RS23655.
- Allophanate + H2O + 3 H+ → 2 CO2 + 2 Ammonium in the cytosol. allophanate hydrolase (EC 3.5.1.54), encoded by BE99_RS20635 and BE99_RS20640.
- 4-Guanidinobutanamide + H2O → 4-Guanidinobutanoate + Ammonium in the cytosol. amidase (EC 3.5.1.4), encoded by BE99_RS23075.
- H2O + 2-Phenylacetamide → Ammonium + phenylacetate in the cytosol. amidase (EC 3.5.1.4), encoded by BE99_RS23075.
- Acetamide + H2O → Acetate + Ammonium in the cytosol. amidase (EC 3.5.1.4), encoded by BE99_RS23075.
- Acrylamide + H2O → acrylate + Ammonium in the cytosol. amidase (EC 3.5.1.4), encoded by BE99_RS23075.
- L-arginine + H+ → agmatinium(2+) + CO2 in the cytosol. arginine decarboxylase (EC 4.1.1.19), encoded by BE99_RS00750 or BE99_RS06835.
- agmatinium(2+) + H2O → Putrescine + Urea in the cytosol. agmatinase (EC 3.5.3.11), encoded by BE99_RS06845.
- 2-Oxoglutarate + Putrescine → 4-Aminobutanal + L-glutamate in the cytosol. Putrescine Transaminase (EC 2.6.1.29), encoded by BE99_RS06185.
- H2O + 2 H+ + Urea → CO2 + 2 Ammonium in the cytosol. urease (EC 3.5.1.5), encoded by (BE99_RS18440 and BE99_RS18445 and BE99_RS18450) or (BE99_RS18430 and BE99_RS18455 and BE99_RS18425 and BE99_RS18435).
- L-arginine + Succinyl-CoA → CoA + H+ + N2-Succinyl-L-arginine in the cytosol. Arginine succinyltransferase (EC 2.3.1.109), encoded by BE99_RS13370.
- 2 H2O + 2 H+ + N2-Succinyl-L-arginine → CO2 + 2 Ammonium + N2-Succinyl-L-ornithine in the cytosol. Succinylarginine dihydrolase (EC 2.6.1.69), encoded by BE99_RS13380.
- 2-Oxoglutarate + N2-Succinyl-L-ornithine → L-glutamate + N2-Succinyl-L-glutamate 5-semialdehyde in the cytosol. Succinylornithine transaminase (EC 2.6.1.81), encoded by BE99_RS13365.
- H2O + NAD+ + N2-Succinyl-L-glutamate 5-semialdehyde → 2 H+ + NADH + N2-Succinyl-L-glutamate in the cytosol. Succinylglutamic semialdehyde dehydrogenase (EC 1.2.1.71), encoded by BE99_RS13375.
- H2O + N2-Succinyl-L-glutamate → L-glutamate + Succinate in the cytosol. Succinylglutamate desuccinylase (EC 3.5.1.96), encoded by BE99_RS13385.
- ATP + CO2 + Ammonium → ADP + Carbamoyl phosphate + 2 H+ in the cytosol. Carbamate kinase, encoded by BE99_RS21410 or BE99_RS22415.
- 2-Oxoglutarate + erythro-4-hydroxy-L-glutamate(1-) → 4-hydroxy-2-oxoglutarate(2-) + L-glutamate in the cytosol. L-Erythro-4-Hydroxyglutamate:2-Oxoglutarate Aminotransferase (EC 2.6.1.1), encoded by BE99_RS19410.
- 4-hydroxy-2-oxoglutarate(2-) ⇌ glyoxylate + Pyruvate in the cytosol. 2-dehydro-3-deoxy-phosphogluconate aldolase (EC 4.1.2.14), encoded by BE99_RS12850 and BE99_RS12850.
- gamma-glutamyl-gamma-butyraldehyde + H2O + NADP+ ⇌ gamma-glutamyl-gamma aminobutyric acid + 2 H+ + NADPH in the cytosol. gamma-glutamyl-gamma aminobutyric acid dehydrogenase (EC 1.2.1.-), encoded by BE99_RS15680.
- gamma-glutamyl-gamma-butyraldehyde + H2O + NAD+ ⇌ gamma-glutamyl-gamma aminobutyric acid + 2 H+ + NADH in the cytosol. Gamma-glutamyl-gamma aminobutyric acid dehydrogenase, NAD (EC 1.2.1.-), encoded by BE99_RS15680.
- 5-Methylthioadenosine + H2O → 5-Methylthio-D-ribose + Adenine in the cytosol. methylthioadenosine nucleosidase (EC 3.2.2.16), encoded by BE99_RS23470 and BE99_RS23470.
- NADP+ + L-proline ⇌ 1-Pyrroline-5-carboxylate + 2 H+ + NADPH in the cytosol. L-ProlineNADP+ 5-oxidoreductase (EC 1.5.1.2), encoded by BE99_RS22100.
- NAD+ + L-proline → 1-Pyrroline-5-carboxylate + 2 H+ + NADH in the cytosol. L-ProlineNAD+ 5-Oxidoreductase (EC 1.5.1.2, 1.5.99.8), encoded by BE99_RS22100.
- FAD + L-proline → 1-Pyrroline-5-carboxylate + FADH2 + H+ in the cytosol. Proline Dehydrogenase (EC 1.5.-.-, 1.5.99.8), encoded by BE99_RS18720.
- trans-4-hydroxy-L-proline + FAD ⇌ L-1-Pyrroline-3-hydroxy-5-carboxylate + FADH2 + H+ in the cytosol. Proline dehydrogenase (trans-4-Hydroxy-L-proline) (EC 1.5.99.8), encoded by BE99_RS18720.
- Glutathionylspermidine + H2O → Reduced glutathione + Spermidine in the cytosol. Glutathionylspermidine amidase (EC 3.5.1.78), encoded by BE99_RS06580.
- ATP + Reduced glutathione + Spermidine → ADP + Glutathionylspermidine + H+ + phosphate in the cytosol. Glutathionylspermidine synthetase (EC 6.3.1.8), encoded by BE99_RS06580.
- Acetyl-CoA + Spermidine → N(1)-acetylspermidinium(2+) + CoA + H+ in the cytosol. Spermidine acetyltransferase (EC 2.3.1.57), encoded by BE99_RS14235.
- Acetyl-CoA + Spermidine → CoA + H+ + N(8)-acetylspermidinium(2+) in the cytosol. Spermidine acetyltransferase (N8) (EC 2.3.1.57, 2.6.1.29), encoded by BE99_RS14235.